Energy Metabolism in an organism or community that the file does not name
Subsystem of bin_36_metaspades (gzampieri/coco_paper), a genome-scale metabolic model of an organism or community that the file does not name. It holds 8 reactions and 10 genes.
The model file names no subsystems; reactions are grouped by the subsystem or pathway that their identifiers have in BiGG, VMH, KEGG or MetaCyc, so a group may be only a fragment of its pathway.

1. Quinon:iron(III) oxidoreductase (FERIRDe)
   2 Fe3+ [extracellular space] + Ubiquinol [cytosol] -> 2 Fe2+ [extracellular space] + 2 H+ [extracellular space] + Ubiquinone [cytosol]

2. Flavodoxin : nadp reductase (FLNDPR2r)
   2 Flavodoxin reduced + H+ + Nicotinamide adenine dinucleotide - reduced + 2 Nicotinamide adenine dinucleotide phosphate <-> 2 Flavodoxin semi oxidized + Nicotinamide adenine dinucleotide + 2 Nicotinamide adenine dinucleotide phosphate - reduced  (cytosol)

3. NADH dehydrogenase (NADHDH)
   3 H+ [cytosol] + Nicotinamide adenine dinucleotide - reduced [cytosol] + Ubiquinone [cytosol] -> Nicotinamide adenine dinucleotide [cytosol] + 2 H+ [extracellular space] + Ubiquinol [cytosol]
   Genes: bin_36_metaspades__1_100

4. Hydrogenase (menaquinone8: 2 protons) (HYD2)
   2 H+ [cytosol] + H2 [cytosol] + Menaquinone 8 [cytosol] -> Menaquinol 8 [cytosol] + 2 H+ [extracellular space]
   Genes: bin_36_metaspades__2_136 and bin_36_metaspades__2_138

5. Ferredoxin NADH linked hydrogenase (HYDFDN)
   3 H+ + Nicotinamide adenine dinucleotide - reduced + Ferredoxin (reduced form 4:2) -> 2 H2 + Nicotinamide adenine dinucleotide + Ferredoxin (oxidized form 4:2)  (cytosol)
   Genes: bin_36_metaspades__1_100 or bin_36_metaspades__1_102 or (bin_36_metaspades__1_243 and bin_36_metaspades__1_48 and bin_36_metaspades__1_49 and bin_36_metaspades__1_50)

6. Ferredoxin NADPH linked hydrogenase (HYDFDN2r)
   2 H2 + Nicotinamide adenine dinucleotide phosphate + Ferredoxin (oxidized form 4:2) <-> 3 H+ + Nicotinamide adenine dinucleotide phosphate - reduced + Ferredoxin (reduced form 4:2)  (cytosol)
   Genes: bin_36_metaspades__1_100 or (bin_36_metaspades__1_243 and bin_36_metaspades__1_48 and bin_36_metaspades__1_49 and bin_36_metaspades__1_50)

7. Rubredoxin oxidoreductase (RDXR)
   Nicotinamide adenine dinucleotide - reduced + 2 Rubredoxin oxidized -> H+ + Nicotinamide adenine dinucleotide + 2 Rubredoxin reduced  (cytosol)
   Genes: bin_36_metaspades__2_119

8. Rubredoxin oxygen reductase (ROO)
   4 H+ + O2 + 4 Rubredoxin reduced -> 2 H2O + 4 Rubredoxin oxidized  (cytosol)
   Genes: bin_36_metaspades__1_185 or (bin_36_metaspades__1_185 and bin_36_metaspades__2_119)